Phenylalanine metabolism in Gardnerella vaginalis
Subsystem of 2702.435 (emmamglass/bacterialvaginosis_interactions), a genome-scale metabolic model of Gardnerella vaginalis. It holds 6 reactions and 10 genes.
The model file names no subsystems; reactions are grouped by the subsystem or pathway that their identifiers have in BiGG, VMH, KEGG or MetaCyc, so a group may be only a fragment of its pathway.
Gene identifiers with a prefix, such as spe:Spro_3206, appear to be sequence matches in KEGG and can belong to other species.

1. N-Benzoylglycine amidohydrolase (rxn01037_c), EC 3.5.1.32
   Hippurate + H2O <=> Glycine + Benzoate  (cytosol)
   Genes: spe:Spro_3206

2. Acetaldehyde Dehydrogenase (Acetylating) (rxn32711_c), EC 1.2.1.10
   NAD + CoA + Acetaldehyde <=> NADH + Acetyl-CoA + H+  (cytosol)
   Genes: gvg:HMPREF0421_21285

3. Phenylalanine Transaminase (rxn38254_c), EC 2.6.1.1, 2.6.1.5, 2.6.1.57
   L-Glutamate + Phenylpyruvate <=> 2-Oxoglutarate + L-Phenylalanine  (cytosol)
   Genes: gvh:HMPREF9231_1230 or gvh:HMPREF9231_0222

4. 2-phenylacetamide amidohydrolase (rxn32389_c), EC 3.5.1.4
   2-Phenylacetamide + H2O + H+ <=> NH3 + PACT  (cytosol)
   Genes: vei:Veis_0353 or lagg:B0E33_10030

5. Phenylacetate-Coa Ligase (rxn30045_c), EC 6.2.1.30
   CoA + PACT + ATP => PPi + AMP + Phenylacetyl-CoA + 2 H+  (cytosol)
   Genes: dwd:DSCW_47150 or dalk:DSCA_28400 or dov:DSCO28_35770

6. Phenylpyruvate keto-enol-isomerase (rxn01004_c), EC 5.3.2.1
   Phenylpyruvate <=> enol-Phenylpyruvate  (cytosol)
   Genes: nop:Nos7524_1812